One subsystem of CP022560 (sDiegoMart/coralme), a genome-scale metabolic model of an organism or community that the file does not name: 125 reactions and 115 genes.
The model file names no subsystems; reactions are grouped by the subsystem or pathway that their identifiers have in BiGG, VMH, KEGG or MetaCyc, so a group may be only a fragment of its pathway.

1. 5-amino-6-(5-phosphoribosylamino)uracil reductase, EC 1.1.1.193, 3.5.4.26
   H+ + Nicotinamide adenine dinucleotide phosphate - reduced + 5-Amino-6-(5'-phosphoribosylamino)uracil => Nicotinamide adenine dinucleotide phosphate + 5-Amino-6-(5'-phosphoribitylamino)uracil  (cytosol)
   Genes: G_PA14_11400 [CHR26_04835]
   Rhea 17845, 17846; KEGG R03458; MetaNetX MNXR95898

2. Pyrimidine phosphatase, EC 3.1.3.104, 3.1.3.-
   H2O + 5-Amino-6-(5'-phosphoribitylamino)uracil => Phosphate + 4-(1-D-Ribitylamino)-5-aminouracil  (cytosol)
   Rhea 25199, 25200; KEGG R07280; MetaNetX MNXR96145

3. Riboflavin synthase, EC 2.5.1.78, 2.5.1.9
   3,4-dihydroxy-2-butanone 4-phosphate + 4-(1-D-Ribitylamino)-5-aminouracil => Phosphate + 2 H2O + 6,7-Dimethyl-8-(1-D-ribityl)lumazine  (cytosol)
   Genes: G_PA14_11430 [CHR26_04820]
   KEGG R04457; MetaNetX MNXR97501

4. L-aspartate oxidase, EC 1.4.3.16
   O2 + L-Aspartate => Hydrogen peroxide + H+ + Iminoaspartate  (cytosol)
   Genes: G_PA14_54450 [CHR26_13505]
   Rhea 25876, 25877; KEGG R00481; MetaNetX MNXR96094

5. Quinolinate synthase, EC 2.5.1.72
   Dihydroxyacetone phosphate + Iminoaspartate => Phosphate + 2 H2O + Quinolinate  (cytosol)
   Genes: G_PA14_51330 [CHR26_15370]
   Rhea 25888, 25889; KEGG R04292; MetaNetX MNXR103400

6. Nicotinate-nucleotide diphosphorylase (carboxylating), EC 2.4.2.19
   2 H+ + 5-Phospho-alpha-D-ribose 1-diphosphate + Quinolinate => Diphosphate + CO2 + Nicotinate D-ribonucleotide  (cytosol)
   Genes: G_PA14_58700 [CHR26_03345]
   Rhea 12733, 12734; KEGG R03348; MetaNetX MNXR101980

7. Nicotinate-nucleotide dimethylbenzimidazole phosphoribosyltransferase, EC 2.4.2.21
   Nicotinate D-ribonucleotide + 5,6-Dimethylbenzimidazole => H+ + Nicotinate + N1-(5-Phospho-alpha-D-ribosyl)-5,6-dimethylbenzimidazole  (cytosol)
   Genes: G_PA14_47670 [CHR26_01340]
   Rhea 11196, 11197; KEGG R04148; MetaNetX MNXR101979

8. Alpha-ribazole 5-phosphate phosphatase, EC 3.1.3.73
   H2O + N1-(5-Phospho-alpha-D-ribosyl)-5,6-dimethylbenzimidazole => Phosphate + N1-(alpha-D-ribosyl)-5,6-dimethylbenzimidazole  (cytosol)
   Genes: G_PA14_47660 [CHR26_01335]
   Rhea 24456, 24457; KEGG R04594; MetaNetX MNXR104116

9. Adenosylcobalamin 5'-phosphate synthase, EC 2.7.8.26
   N1-(alpha-D-ribosyl)-5,6-dimethylbenzimidazole + Adenosine-GDP-cobinamide => H+ + GMP + Adenosylcobalamin  (cytosol)
   Genes: G_PA14_47650 [CHR26_01330]
   KEGG R05223; MetaNetX MNXR95469

10. Nicotinic acid mononucleotide pyrophosphorylase, EC 6.3.4.21
   ATP + H2O + 5-Phospho-alpha-D-ribose 1-diphosphate + Nicotinate => ADP + Phosphate + Diphosphate + Nicotinate D-ribonucleotide  (cytosol)
   Genes: G_PA14_64960 [CHR26_10460] or G_PA14_64960 [CHR26_10460]
   Rhea 36163, 36164; KEGG R01724; MetaNetX MNXR101909

11. Chorismate pyruvate lyase, EC 4.1.3.40
   Chorismate => Pyruvate + 4-Hydroxybenzoate  (cytosol)
   Genes: G_PA14_70720 [CHR26_08235]
   Rhea 16505, 16506; KEGG R01302; MetaNetX MNXR96711

12. Hydroxybenzoate octaprenyltransferase, EC 2.5.1.39
   4-Hydroxybenzoate + All-trans-Octaprenyl diphosphate => Diphosphate + 3-Octaprenyl-4-hydroxybenzoate  (cytosol)
   Genes: G_PA14_70730 [CHR26_08230]
   Rhea 27782, 27783; KEGG R05615; MetaNetX MNXR100566

13. Octaprenyl-hydroxybenzoate decarboxylase, EC 4.1.1.98
   H+ + 3-Octaprenyl-4-hydroxybenzoate => CO2 + 2-Octaprenylphenol  (cytosol)
   Genes: G_PA14_69150 [CHR26_08705] and G_PA14_11860 [CHR26_04500]
   Rhea 27778, 27779; KEGG R04986; MetaNetX MNXR102201

14. 2-Octaprenylphenol hydroxylase
   0.5 O2 + 2-Octaprenylphenol => 2-Octaprenyl-6-hydroxyphenol  (cytosol)
   Genes: G_PA14_66920 [CHR26_09750]
   MetaNetX MNXR102203

15. 1-deoxy-D-xylulose 5-phosphate synthase, EC 2.2.1.7
   H+ + Pyruvate + Glyceraldehyde 3-phosphate => CO2 + 1-deoxy-D-xylulose 5-phosphate  (cytosol)
   Genes: G_PA14_11550 [CHR26_04775]
   Rhea 12605, 12606; KEGG R05636; MetaNetX MNXR97831

16. 1-deoxy-D-xylulose reductoisomerase, EC 1.1.1.267
   H+ + Nicotinamide adenine dinucleotide phosphate - reduced + 1-deoxy-D-xylulose 5-phosphate => Nicotinamide adenine dinucleotide phosphate + 2-C-methyl-D-erythritol 4-phosphate  (cytosol)
   Genes: G_PA14_17130 [CHR26_01735]
   Rhea 13717, 13718; KEGG R05688; MetaNetX MNXR97830

17. 2-C-methyl-D-erythritol 4-phosphate cytidylyltransferase, EC 2.7.7.60
   H+ + CTP + 2-C-methyl-D-erythritol 4-phosphate => Diphosphate + 4-(cytidine 5'-diphospho)-2-C-methyl-D-erythritol  (cytosol)
   Genes: G_PA14_17340 [CHR26_01655]
   Rhea 13429, 13430; KEGG R05633; MetaNetX MNXR96807

18. 4-(cytidine 5'-diphospho)-2-C-methyl-D-erythritol kinase, EC 2.7.1.148
   ATP + 4-(cytidine 5'-diphospho)-2-C-methyl-D-erythritol => ADP + H+ + 2-phospho-4-(cytidine 5'-diphospho)-2-C-methyl-D-erythritol  (cytosol)
   Genes: G_PA14_61750 [CHR26_03675]
   Rhea 18437, 18438; KEGG R05634; MetaNetX MNXR96558

19. 2-C-methyl-D-erythritol 2,4-cyclodiphosphate synthase, EC 4.6.1.12
   2-phospho-4-(cytidine 5'-diphospho)-2-C-methyl-D-erythritol => CMP + 2-C-methyl-D-erythritol 2,4-cyclodiphosphate  (cytosol)
   Genes: G_PA14_17420 [CHR26_01635]
   Rhea 23864, 23865; KEGG R05637; MetaNetX MNXR101424

20. 2C-methyl-D-erythritol 2,4 cyclodiphosphate dehydratase, EC 1.17.7.1, 1.17.7.3
   Nicotinamide adenine dinucleotide - reduced + 2-C-methyl-D-erythritol 2,4-cyclodiphosphate => H2O + Nicotinamide adenine dinucleotide + 1-hydroxy-2-methyl-2-(E)-butenyl 4-diphosphate  (cytosol)
   Genes: G_PA14_14880 [CHR26_02980]
   MetaNetX MNXR101448

21. 1-hydroxy-2-methyl-2-(E)-butenyl 4-diphosphate reductase (dmpp), EC 1.17.1.2
   H+ + Nicotinamide adenine dinucleotide - reduced + 1-hydroxy-2-methyl-2-(E)-butenyl 4-diphosphate => H2O + Nicotinamide adenine dinucleotide + Dimethylallyl diphosphate  (cytosol)
   Genes: G_PA14_60330 [CHR26_04170]
   MetaNetX MNXR97524

22. Dimethylallyltranstransferase, EC 2.5.1.1, 2.5.1.10, 2.5.1.29
   Isopentenyl diphosphate + Dimethylallyl diphosphate => Diphosphate + Geranyl diphosphate  (cytosol)
   Genes: G_PA14_11560 [CHR26_04770]
   Rhea 22408, 22409; KEGG R01658; MetaNetX MNXR97512

23. Geranyltranstransferase, EC 2.5.1.10, 2.5.1.1, 2.5.1.29
   Isopentenyl diphosphate + Geranyl diphosphate => Diphosphate + Farnesyl diphosphate  (cytosol)
   Genes: G_PA14_11560 [CHR26_04770]
   Rhea 19361, 19362; KEGG R02003; MetaNetX MNXR99634

24. Heme O synthase, EC 2.5.1.-
   H2O + Farnesyl diphosphate + Protoheme => Diphosphate + Heme O  (cytosol)
   Genes: G_PA14_47150 [CHR26_03180] or G_PA14_01380 [CHR26_07190]
   Rhea 28070, 28071; KEGG R07411; MetaNetX MNXR100596

25. Octaprenyl pyrophosphate synthase, EC 2.5.1.90
   Farnesyl diphosphate + 5 Isopentenyl diphosphate => 5 Diphosphate + All-trans-Octaprenyl diphosphate  (cytosol)
   Genes: G_PA14_60470 [CHR26_03875]
   Rhea 27798, 27799; KEGG R09248; MetaNetX MNXR102153

26. Undecaprenyl diphosphate synthase, EC 2.5.1.-, 2.5.1.31
   Farnesyl diphosphate + 8 Isopentenyl diphosphate => 8 Diphosphate + Undecaprenyl diphosphate  (cytosol)
   Genes: G_PA14_17110 [CHR26_01745]
   MetaNetX MNXR105043

27. Isopentenyl-diphosphate D-isomerase, EC 5.3.3.2
   Isopentenyl diphosphate <=> Dimethylallyl diphosphate  (cytosol)
   Genes: G_PA14_64010 [CHR26_04415]
   Rhea 23287, 23284; KEGG R01123; MetaNetX MNXR100796

28. 1-hydroxy-2-methyl-2-(E)-butenyl 4-diphosphate reductase (ipdp), EC 1.17.1.2
   H+ + Nicotinamide adenine dinucleotide - reduced + 1-hydroxy-2-methyl-2-(E)-butenyl 4-diphosphate => H2O + Nicotinamide adenine dinucleotide + Isopentenyl diphosphate  (cytosol)
   Genes: G_PA14_60330 [CHR26_04170]
   MetaNetX MNXR100874

29. Pyridoxine 5'-phosphate synthase, EC 1.1.1.262, 2.6.99.2
   Nicotinamide adenine dinucleotide + O-Phospho-4-hydroxy-L-threonine + 1-deoxy-D-xylulose 5-phosphate => Phosphate + 2 H2O + H+ + Nicotinamide adenine dinucleotide - reduced + CO2 + Pyridoxine 5'-phosphate  (cytosol)
   Genes: G_PA14_07740 [CHR26_05480] and G_PA14_54290 [CHR26_13555]
   MetaNetX MNXR102439

30. Pyridoxine 5'-phosphate oxidase, EC 1.4.3.5
   O2 + Pyridoxine 5'-phosphate => Hydrogen peroxide + Pyridoxal 5'-phosphate  (cytosol)
   Genes: G_PA14_50800 [CHR26_14015]
   Rhea 15149, 15150; KEGG R00278; MetaNetX MNXR102438

31. Pyridoxal 5-phosphate phosphatase, EC 3.1.3.74, 2.7.1.35
   H2O + Pyridoxal 5'-phosphate => Phosphate + Pyridoxal  (cytosol)
   Genes: G_PA14_72780 [CHR26_08025]
   Rhea 20533, 20534; KEGG R00173; MetaNetX MNXR103368

32. Pyridoxal kinase, EC 2.7.1.35
   ATP + Pyridoxal => ADP + H+ + Pyridoxal 5'-phosphate  (cytosol)
   Genes: G_PA14_72780 [CHR26_08025]
   Rhea 10224, 10225; KEGG R00174; MetaNetX MNXR103361

33. Pyridoxine 5-phosphate phosphatase, EC 3.1.3.74, 2.7.1.35
   H2O + Pyridoxine 5'-phosphate => Phosphate + Pyridoxine  (cytosol)
   Genes: G_PA14_72780 [CHR26_08025]
   Rhea 25112, 25113; KEGG R01911; MetaNetX MNXR102440

34. Cyclic pyranopterin monophosphate synthase, EC 4.1.99.18
   H2O + GTP => Diphosphate + Cyclic pyranopterin monophosphate  (cytosol)
   Genes: G_PA14_13850 [CHR26_15825] and G_PA14_13230 [CHR26_12580]
   MetaNetX MNXR142714

35. Molybdopterin synthase, EC 2.8.1.12
   Cu2+ + Cyclic pyranopterin monophosphate + 2 MoaD Protein with thiocarboxylate => 5 H+ + Molybdopterin + 2 MoaD Protein with carboxylate  (cytosol)
   Genes: G_PA14_13240 [CHR26_12585] and G_PA14_13250 [CHR26_12590]
   MetaNetX MNXR143253

36. Molybdopterin synthase sulfurylase
   ATP + H+ + MoaD Protein with carboxylate => Diphosphate + MoaD Protein with bound AMP  (cytosol)
   Genes: G_PA14_61670 [CHR26_03645]
   MetaNetX MNXR101736

37. MoaD sulfuration (nadh, assumed), EC 2.8.1.7
   Nicotinamide adenine dinucleotide - reduced + MoaD Protein with bound AMP + IscS with bound sulfur => Nicotinamide adenine dinucleotide + AMP + MoaD Protein with thiocarboxylate + IscS sulfur acceptor protein  (cytosol)
   Genes: (G_PA14_14730 [CHR26_03035] or G_PA14_37830 [CHR26_19655]) and G_PA14_13240 [CHR26_12585]
   MetaNetX MNXR101682

38. ISC Cysteine desulfuration, EC 2.8.1.7
   L-Cysteine + IscS sulfur acceptor protein => L-Alanine + IscS with bound sulfur  (cytosol)
   Genes: G_PA14_14730 [CHR26_03035] or G_PA14_37830 [CHR26_19655]
   MetaNetX MNXR100790

39. 8-amino-7-oxononanoate synthase, EC 2.3.1.47
   H+ + L-Alanine + Pimeloyl-CoA <=> Coenzyme A + CO2 + 8-Amino-7-oxononanoate  (cytosol)
   Genes: G_PA14_06510 [CHR26_05685]
   Rhea 20712, 20713; KEGG R03210; MetaNetX MNXR95854

40. Adenosylmethionine-8-amino-7-oxononanoate transaminase, EC 2.6.1.62
   S-Adenosyl-L-methionine + 8-Amino-7-oxononanoate <=> 7,8-Diaminononanoate + S-Adenosyl-4-methylthio-2-oxobutanoate  (cytosol)
   Genes: G_PA14_05460 [CHR26_09895]
   Rhea 16861, 16862; KEGG R03231; MetaNetX MNXR95806

41. Dethiobiotin synthase, EC 6.3.3.3
   ATP + CO2 + 7,8-Diaminononanoate => ADP + Phosphate + 3 H+ + Dethiobiotin  (cytosol)
   Genes: G_PA14_06570 [CHR26_05670]
   Rhea 15805, 15806; KEGG R03182; MetaNetX MNXR97180

42. Biotin synthase, EC 2.8.1.6
   S-Adenosyl-L-methionine + Dethiobiotin + [2Fe-2S] iron-sulfur cluster => H+ + 5'-Deoxyadenosine + L-Methionine + Biotin + [2Fe-1S] desulfurated iron-sulfur cluster  (cytosol)
   Genes: G_PA14_06500 [CHR26_05690]
   MetaNetX MNXR96344

43. ISC [2Fe-2S] regeneration, EC 2.8.1.7
   IscU scaffold protein + [2Fe-1S] desulfurated iron-sulfur cluster + IscS with bound sulfur => 4 H+ + IscU with bound [2Fe-2S] cluster + IscS sulfur acceptor protein  (cytosol)
   Genes: (G_PA14_14730 [CHR26_03035] or G_PA14_37830 [CHR26_19655]) and G_PA14_14740 [CHR26_03030]
   MetaNetX MNXR100766

44. ISC [2Fe-2S] Transfer
   4 H+ + IscU with bound [2Fe-2S] cluster => IscU scaffold protein + [2Fe-2S] iron-sulfur cluster  (cytosol)
   Genes: G_PA14_14750 [CHR26_03025] and G_PA14_14740 [CHR26_03030]
   MetaNetX MNXR100769

45. ISC [2Fe-2S] Synthesis II, EC 2.8.1.7
   Flavin adenine dinucleotide reduced + 2 Fe2+ + IscU with bound [2Fe-2S] cluster + 2 IscS with bound sulfur => 6 H+ + Flavin adenine dinucleotide oxidized + 2 IscS sulfur acceptor protein + IscU with two bound [2Fe-2S] clusters  (cytosol)
   Genes: G_PA14_14730 [CHR26_03035] and G_PA14_14740 [CHR26_03030]
   MetaNetX MNXR100768

46. 5'-deoxyadenosine nuclosidase
   H2O + 5'-Deoxyadenosine => 5'-deoxyribose + Adenine  (cytosol)
   Rhea 29859, 29860; MetaNetX MNXR95069

47. Molybdopterin adenylyltransferase, EC 2.7.7.75
   ATP + H+ + Molybdopterin => Diphosphate + Adenylated molybdopterin  (cytosol)
   Genes: G_PA14_24900 [CHR26_29015]
   Rhea 31331, 31334; KEGG R09726; MetaNetX MNXR101730

48. Bis-molybdenum cofactor synthase, EC 2.10.1.1
   Molybdenum cofactor + Adenylated molybdopterin => AMP + Bis-molybdenum cofactor + Cu2+  (cytosol)
   Genes: G_PA14_24910 [CHR26_29010]
   MetaNetX MNXR138144

49. Bis-molybdopterin guanine dinucleotide synthase (single GDP), EC 2.7.7.77
   H+ + GTP + Bis-molybdenum cofactor => Diphosphate + Bis-molybdopterin mono-guanine dinucleotide  (cytosol)
   Genes: G_PA14_24890 [CHR26_21470]
   MetaNetX MNXR96315

50. Bis-molybdopterin guanine dinucleotide synthase, EC 2.7.7.77
   H+ + GTP + Bis-molybdopterin mono-guanine dinucleotide => Diphosphate + Bis-molybdopterin guanine dinucleotide  (cytosol)
   Genes: G_PA14_24890 [CHR26_21470]
   MetaNetX MNXR96316

51. Molybdenum cofactor synthase, EC 2.10.1.1
   2 H+ + Adenylated molybdopterin + Molybdate => H2O + AMP + Cu2+ + Molybdenum cofactor  (cytosol)
   Genes: G_PA14_24910 [CHR26_29010]
   MetaNetX MNXR138626

52. 3,4-Dihydroxy-2-butanone-4-phosphate synthase, EC 4.1.99.12, 3.5.4.25
   D-Ribulose 5-phosphate => H+ + Formate + 3,4-dihydroxy-2-butanone 4-phosphate  (cytosol)
   Genes: G_PA14_11420 [CHR26_04825]
   KEGG R07281; MetaNetX MNXR97178

53. Erythrose 4-phosphate dehydrogenase, EC 1.2.1.72
   H2O + Nicotinamide adenine dinucleotide + D-Erythrose 4-phosphate <=> 2 H+ + Nicotinamide adenine dinucleotide - reduced + 4-Phospho-D-erythronate  (cytosol)
   Genes: G_PA14_07170 [CHR26_10000]
   Rhea 12056, 12057; KEGG R01825; MetaNetX MNXR97842

54. Erythronate 4-phosphate (4per) dehydrogenase, EC 1.1.1.290
   Nicotinamide adenine dinucleotide + 4-Phospho-D-erythronate <=> H+ + Nicotinamide adenine dinucleotide - reduced + 2-Oxo-3-hydroxy-4-phosphobutanoate  (cytosol)
   Genes: G_PA14_46470 [CHR26_29040]
   Rhea 18829, 18830; KEGG R04210; MetaNetX MNXR102495

55. O-Phospho-4-hydroxy-L-threonine:2-oxoglutarate aminotransferase, EC 2.6.1.52
   L-Glutamate + 2-Oxo-3-hydroxy-4-phosphobutanoate <=> 2-Oxoglutarate + O-Phospho-4-hydroxy-L-threonine  (cytosol)
   Genes: G_PA14_23270 [CHR26_00910]
   Rhea 16573, 16574; KEGG R05085; MetaNetX MNXR102169

56. 4-Hydroxy-L-threonine synthase, EC 4.2.3.-, 4.2.3.1
   H2O + O-Phospho-4-hydroxy-L-threonine => Phosphate + 4-Hydroxy-L-threonine  (cytosol)
   Genes: G_PA14_16090 [CHR26_02070]
   Rhea 30659, 30660; KEGG R05086; MetaNetX MNXR95024

57. GDP diphosphokinase, EC 2.7.6.5
   ATP + GDP => H+ + AMP + Guanosine 3',5'-bis(diphosphate)  (cytosol)
   Genes: G_PA14_70470 [CHR26_08305]
   Rhea 28098, 28099; MetaNetX MNXR100088

58. Guanosine-3',5'-bis(diphosphate) 3'-diphosphatase, EC 3.1.7.2, 2.7.6.5
   H2O + Guanosine 3',5'-bis(diphosphate) => Diphosphate + GDP  (cytosol)
   Genes: G_PA14_70470 [CHR26_08305]
   Rhea 14253, 14254; KEGG R00336; MetaNetX MNXR103109

59. Glutathione oxidoreductase, EC 1.8.1.7
   H+ + Nicotinamide adenine dinucleotide phosphate - reduced + Oxidized glutathione <=> Nicotinamide adenine dinucleotide phosphate + 2 Reduced glutathione  (cytosol)
   Genes: G_PA14_38330 [CHR26_19135]
   Rhea 11740, 11741; KEGG R00115; MetaNetX MNXR100098

60. Formaldehyde glutathione ligase (spontaneous), EC 4.4.1.22
   Formaldehyde + Reduced glutathione <=> Hydroxymethylglutathione  (cytosol)
   Genes: G_PA_s0001 [PA_s0001]
   Rhea 22491, 22490; KEGG R06982; MetaNetX MNXR99239

61. Formaldehyde dehydrogenase, EC 1.1.1.-, 1.1.1.284, 1.1.1.1
   Nicotinamide adenine dinucleotide + Hydroxymethylglutathione <=> H+ + Nicotinamide adenine dinucleotide - reduced + S-Formylglutathione  (cytosol)
   Genes: G_PA14_17400 [CHR26_01645]
   Rhea 19985, 19986; KEGG R06983; MetaNetX MNXR99237

62. S-Formylglutathione hydralase, EC 3.1.2.12
   H2O + S-Formylglutathione => H+ + Formate + Reduced glutathione  (cytosol)
   Genes: G_PA14_17410 [CHR26_01640]
   Rhea 14961, 14962; KEGG R00527; MetaNetX MNXR104357

63. Glutathione hydralase (periplasmic), EC 3.4.19.-, 3.4.19.13, 2.3.2.2
   H2O + Reduced glutathione => Cys-Gly + L-Glutamate  (periplasm)
   Genes: G_PA14_46960 [CHR26_12040]
   Rhea 28807, 28808; KEGG R00494; MetaNetX MNXR100136

64. GTP cyclohydrolase I, EC 3.5.4.16
   H2O + GTP => H+ + Formate + 2-Amino-4-hydroxy-6-(erythro-1,2,3-trihydroxypropyl)dihydropteridine triphosphate  (cytosol)
   Genes: G_PA14_19630 [CHR26_24780] or G_PA14_42850 [CHR26_00640] or G_PA14_73050 [CHR26_07995]
   Rhea 17473, 17474; KEGG R00424; MetaNetX MNXR100453

65. 6-carboxy-5,6,7,8-tetrahydropterin synthase, EC 4.1.2.50, 4.2.3.12
   H2O + 2-Amino-4-hydroxy-6-(erythro-1,2,3-trihydroxypropyl)dihydropteridine triphosphate => H+ + Acetaldehyde + Inorganic triphosphate + 6-carboxy-5,6,7,8-tetrahydropterin  (cytosol)
   Genes: G_PA14_29600 [CHR26_27290]
   Rhea 27966, 27967; KEGG R09959; MetaNetX MNXR95095

66. 7-deaza-7-carboxyguanine synthase, EC 4.3.99.3
   H+ + 6-carboxy-5,6,7,8-tetrahydropterin => Ammonium + 7-deaza-7-carboxyguanine  (cytosol)
   Genes: G_PA14_51680 [CHR26_14525]
   Rhea 27974, 27975; KEGG R10002; MetaNetX MNXR96522

67. 7-cyano-7-carbaguanine synthase, EC 6.3.4.20
   ATP + Ammonium + 7-deaza-7-carboxyguanine => ADP + Phosphate + H2O + H+ + 7-cyano-7-carbaguanine  (cytosol)
   Genes: G_PA14_51670 [CHR26_14530]
   Rhea 27982, 27983; KEGG R09978; MetaNetX MNXR96492

68. 7-cyano-7-deazaguanine reductase, EC 1.7.1.13
   3 H+ + 2 Nicotinamide adenine dinucleotide phosphate - reduced + 7-cyano-7-carbaguanine => 2 Nicotinamide adenine dinucleotide phosphate + 7-aminomethyl-7-deazaguanine  (cytosol)
   Genes: G_PA14_27850 [CHR26_28825]
   Rhea 13409, 13410; KEGG R07605; MetaNetX MNXR96521

69. Cobinamide adenyltransferase, EC 2.5.1.17
   ATP + H+ + Cobinamide <=> Inorganic triphosphate + Adenosyl cobinamide  (cytosol)
   Genes: G_PA14_47790 [CHR26_01375]
   MetaNetX MNXR96465

70. GTP diphosphokinase, EC 2.7.6.5
   ATP + GTP => H+ + AMP + Guanosine 3'-diphosphate 5'-triphosphate  (cytosol)
   Genes: G_PA14_52180 [CHR26_01450]
   Rhea 22088, 22089; KEGG R00429; MetaNetX MNXR100457

71. Guanosine-5'-triphosphate,3'-diphosphate diphosphatase, EC 3.6.1.11, 3.6.1.40
   H2O + Guanosine 3'-diphosphate 5'-triphosphate => Phosphate + H+ + Guanosine 3',5'-bis(diphosphate)  (cytosol)
   Genes: G_PA14_69220 [CHR26_08680]
   Rhea 13073, 13074; KEGG R03409; MetaNetX MNXR100099

72. Hydroxymethylbilane synthase, EC 2.5.1.61, 4.3.1.8
   H2O + 4 Porphobilinogen => 4 Ammonium + Hydroxymethylbilane  (cytosol)
   Genes: G_PA14_69450 [CHR26_06715]
   Rhea 13185, 13186; KEGG R00084; MetaNetX MNXR100658

73. Uroporphyrinogen-III synthase, EC 4.2.1.75
   Hydroxymethylbilane => H2O + Uroporphyrinogen III  (cytosol)
   Genes: G_PA14_69440 [CHR26_06710]
   Rhea 18965, 18966; KEGG R03165; MetaNetX MNXR105139

74. Uroporphyrinogen methyltransferase, EC 2.1.1.107, 1.3.1.76, 4.99.1.4
   2 S-Adenosyl-L-methionine + Uroporphyrinogen III => H+ + 2 S-Adenosyl-L-homocysteine + Dihydrosirohydrochlorin  (cytosol)
   Genes: G_PA14_30340 [CHR26_18670] or G_PA14_30340 [CHR26_18670]
   Rhea 32459, 32460; KEGG R03194; MetaNetX MNXR105137

75. Sirohydrochlorin dehydrogenase (NAD), EC 1.3.1.76, 2.1.1.107, 4.99.1.4
   Nicotinamide adenine dinucleotide + Dihydrosirohydrochlorin => H+ + Nicotinamide adenine dinucleotide - reduced + Sirohydrochlorin  (cytosol)
   Genes: G_PA14_30340 [CHR26_18670]
   Rhea 15613, 15614; KEGG R03947; MetaNetX MNXR104373

76. Sirohydrochlorin ferrochelatase, EC 4.99.1.4, 1.3.1.76, 2.1.1.107
   Fe2+ + Sirohydrochlorin => 3 H+ + Siroheme  (cytosol)
   Genes: G_PA14_30340 [CHR26_18670]
   Rhea 24360, 24361; KEGG R02864; MetaNetX MNXR104375

77. Uroporphyrinogen decarboxylase (uroporphyrinogen III), EC 4.1.1.37
   4 H+ + Uroporphyrinogen III => 4 CO2 + Coproporphyrinogen III  (cytosol)
   Genes: G_PA14_66550 [CHR26_09450]
   Rhea 19865, 19866; KEGG R03197; MetaNetX MNXR105140

78. Coproporphyrinogen oxidase (O2 required), EC 1.3.3.3
   O2 + 2 H+ + Coproporphyrinogen III => 2 H2O + 2 CO2 + Protoporphyrinogen IX  (cytosol)
   Genes: G_PA14_00280 [CHR26_07370]
   Rhea 18257, 18258; KEGG R03220; MetaNetX MNXR96880

79. Oxygen Independent coproporphyrinogen-III oxidase, EC 1.3.98.3, 1.3.99.22
   2 S-Adenosyl-L-methionine + Coproporphyrinogen III => 2 CO2 + 2 5'-Deoxyadenosine + 2 L-Methionine + Protoporphyrinogen IX  (cytosol)
   Genes: G_PA14_44470 [CHR26_17485]
   Rhea 15425, 15426; KEGG R06895; MetaNetX MNXR96881

80. Hydroxymethylpyrimidine kinase (ATP), EC 2.7.1.49, 2.7.4.7
   ATP + 4-Amino-5-hydroxymethyl-2-methylpyrimidine => ADP + H+ + 4-Amino-2-methyl-5-phosphomethylpyrimidine  (cytosol)
   Genes: G_PA14_12410 [CHR26_10895]
   MetaNetX MNXR143164

81. Phosphomethylpyrimidine kinase, EC 2.7.4.7, 2.7.1.49
   ATP + 4-Amino-2-methyl-5-phosphomethylpyrimidine => ADP + 2-Methyl-4-amino-5-hydroxymethylpyrimidine diphosphate  (cytosol)
   Genes: G_PA14_12410 [CHR26_10895]
   MetaNetX MNXR143305

82. 2-Methyl-4-amino-5-hydroxymethylpyrimidine diphosphatase
   H2O + 2-Methyl-4-amino-5-hydroxymethylpyrimidine diphosphate => Phosphate + H+ + 4-Amino-2-methyl-5-phosphomethylpyrimidine  (cytosol)
   Genes: G_PA14_30160 [CHR26_18600]
   MetaNetX MNXR142616

83. 3-methyl-2-oxobutanoate hydroxymethyltransferase, EC 2.1.2.11
   H2O + 3-Methyl-2-oxobutanoate + 5,10-Methylenetetrahydrofolate => 2-Dehydropantoate + 5,6,7,8-Tetrahydrofolate  (cytosol)
   Genes: G_PA14_62580 [CHR26_11780]
   Rhea 11824, 11825; KEGG R01226; MetaNetX MNXR101702

84. 2-dehydropantoate 2-reductase, EC 1.1.1.169
   H+ + Nicotinamide adenine dinucleotide phosphate - reduced + 2-Dehydropantoate => Nicotinamide adenine dinucleotide phosphate + (R)-Pantoate  (cytosol)
   Genes: G_PA14_41900 [CHR26_27370] or G_PA14_57160 [CHR26_12895]
   Rhea 16233, 16234; KEGG R02472; MetaNetX MNXR97779

85. Pantothenate synthase, EC 6.3.2.1
   ATP + Beta-Alanine + (R)-Pantoate => H+ + AMP + Diphosphate + (R)-Pantothenate  (cytosol)
   Genes: G_PA14_62590 [CHR26_11775]
   Rhea 10912, 10913; KEGG R02473; MetaNetX MNXR102345

86. Pantothenate kinase, EC 2.7.1.33
   ATP + (R)-Pantothenate => ADP + H+ + D-4'-Phosphopantothenate  (cytosol)
   Genes: G_PA14_08630 [CHR26_05290]
   Rhea 16373, 16374; KEGG R03018; MetaNetX MNXR103050

87. Dihydrofolate reductase, EC 1.5.1.3
   H+ + Nicotinamide adenine dinucleotide phosphate - reduced + 7,8-Dihydrofolate <=> Nicotinamide adenine dinucleotide phosphate + 5,6,7,8-Tetrahydrofolate  (cytosol)
   Genes: G_PA14_04580 [CHR26_09160]
   Rhea 15009, 15010; KEGG R00939; MetaNetX MNXR97401

88. NAD diphosphatase, EC 3.6.1.22, 3.6.1.9
   H2O + Nicotinamide adenine dinucleotide => 2 H+ + AMP + NMN  (cytosol)
   Genes: G_PA14_40950 [CHR26_18550]
   Rhea 11800, 11801; KEGG R00103; MetaNetX MNXR101861

89. Nicotinamide-nucleotide amidase, EC 3.5.1.42
   H2O + NMN => Ammonium + Nicotinate D-ribonucleotide  (cytosol)
   Genes: G_PA14_17520 [CHR26_01590]
   Rhea 12400, 12401; KEGG R02322; MetaNetX MNXR101969

90. NAD kinase, EC 2.7.1.23
   ATP + Nicotinamide adenine dinucleotide => ADP + H+ + Nicotinamide adenine dinucleotide phosphate  (cytosol)
   Genes: G_PA14_24220 [CHR26_29475]
   Rhea 18629, 18630; KEGG R00104; MetaNetX MNXR101882

91. Phosphopantothenoylcysteine decarboxylase, EC 4.1.1.36, 6.3.2.5
   H+ + N-((R)-4-Phosphopantothenoyl)-L-cysteine => CO2 + Pantetheine 4'-phosphate  (cytosol)
   Genes: G_PA14_70240 [CHR26_08375]
   Rhea 16793, 16794; KEGG R03269; MetaNetX MNXR103098

92. Pantetheine-phosphate adenylyltransferase, EC 2.7.7.3
   ATP + H+ + Pantetheine 4'-phosphate => Diphosphate + Dephospho-CoA  (cytosol)
   Genes: G_PA14_04760 [CHR26_09205]
   Rhea 19801, 19802; KEGG R03035; MetaNetX MNXR95892

93. Dephospho-CoA kinase, EC 2.7.1.24
   ATP + Dephospho-CoA => ADP + H+ + Coenzyme A  (cytosol)
   Genes: G_PA14_58780 [CHR26_04050]
   Rhea 18245, 18246; KEGG R00130; MetaNetX MNXR97762

94. Pyridoxamine 5'-phosphate oxidase, EC 1.4.3.5
   H2O + O2 + Pyridoxamine 5'-phosphate => Hydrogen peroxide + Ammonium + Pyridoxal 5'-phosphate  (cytosol)
   Genes: G_PA14_50800 [CHR26_14015]
   Rhea 15817, 15818; KEGG R00277; MetaNetX MNXR103355

95. Riboflavin kinase, EC 2.7.1.26, 2.7.7.2
   ATP + Riboflavin => ADP + H+ + FMN  (cytosol)
   Genes: G_PA14_60380 [CHR26_04190]
   Rhea 14357, 14358; KEGG R00549; MetaNetX MNXR103429

96. FMN adenylyltransferase, EC 2.7.7.2, 2.7.1.26
   ATP + H+ + FMN => Diphosphate + Flavin adenine dinucleotide oxidized  (cytosol)
   Genes: G_PA14_60380 [CHR26_04190]
   Rhea 17237, 17238; KEGG R00161; MetaNetX MNXR95501

97. FMN reductase, EC 1.5.1.38
   H+ + Nicotinamide adenine dinucleotide phosphate - reduced + FMN => Nicotinamide adenine dinucleotide phosphate + Reduced FMN  (cytosol)
   Genes: G_PA14_19530 [CHR26_06425] or G_PA14_34180 [CHR26_20055]

98. 4-amino-4-deoxychorismate synthase, EC 2.6.1.85, 4.1.3.27
   L-Glutamine + Chorismate => L-Glutamate + 4-amino-4-deoxychorismate  (cytosol)
   Genes: G_PA14_41820 [CHR26_27350]
   Rhea 11672, 11673; KEGG R01716; MetaNetX MNXR95440

99. 4-aminobenzoate synthase, EC 4.1.3.38
   4-amino-4-deoxychorismate => H+ + Pyruvate + 4-Aminobenzoate  (cytosol)
   Genes: G_PA14_25710 [CHR26_00165]
   Rhea 16201, 16202; KEGG R05553; MetaNetX MNXR95436

100. Dihydrofolate synthase, EC 6.3.2.12, 6.3.2.17
   ATP + L-Glutamate + Dihydropteroate => ADP + Phosphate + H+ + 7,8-Dihydrofolate  (cytosol)
   Genes: G_PA14_23880 [CHR26_29560]
   Rhea 23584, 23585; KEGG R02237; MetaNetX MNXR140043

101. Gamma-glutamylcysteine synthetase, EC 6.3.2.2
   ATP + L-Glutamate + L-Cysteine => ADP + Phosphate + H+ + Gamma-L-Glutamyl-L-cysteine  (cytosol)
   Genes: G_PA14_68730 [CHR26_06390]
   Rhea 13285, 13286; KEGG R00894; MetaNetX MNXR100074

102. Glutathione synthetase, EC 6.3.2.3
   ATP + Glycine + Gamma-L-Glutamyl-L-cysteine => ADP + Phosphate + H+ + Reduced glutathione  (cytosol)
   Genes: G_PA14_05310 [CHR26_09850]
   Rhea 13557, 13558; KEGG R00497; MetaNetX MNXR100450

103. Glutamyl-tRNA synthetase, EC 6.1.1.-, 6.1.1.17, 6.1.1.24
   ATP + L-Glutamate + TRNA (Glu) => AMP + Diphosphate + L-Glutamyl-tRNA(Glu)  (cytosol)
   Genes: G_PA14_23560 [CHR26_00085]
   KEGG R05578; MetaNetX MNXR100295

104. Glutamyl-tRNA reductase, EC 1.2.1.70
   H+ + Nicotinamide adenine dinucleotide phosphate - reduced + L-Glutamyl-tRNA(Glu) => Nicotinamide adenine dinucleotide phosphate + L-Glutamate 1-semialdehyde + TRNA (Glu)  (cytosol)
   Genes: G_PA14_61710 [CHR26_03660]
   KEGG R04109; MetaNetX MNXR100294

105. Glutamate-1-semialdehyde aminotransferase, EC 5.4.3.8
   L-Glutamate 1-semialdehyde <=> 5-Amino-4-oxopentanoate  (cytosol)
   Genes: G_PA14_12390 [CHR26_10885]
   Rhea 14265, 14266; KEGG R02272; MetaNetX MNXR99850

106. 2-octaprenyl-6-methoxyphenol hydroxylase, EC 1.14.13.-
   0.5 O2 + 2-Octaprenyl-6-methoxyphenol => 2-Octaprenyl-6-methoxy-1,4-benzoquinol  (cytosol)
   Genes: G_PA14_68980 [CHR26_08780]
   MetaNetX MNXR138671

107. 2-Octaprenyl-6-methoxy-benzoquinol methylase, EC 2.1.1.201, 2.1.1.163
   S-Adenosyl-L-methionine + 2-Octaprenyl-6-methoxy-1,4-benzoquinol => H+ + S-Adenosyl-L-homocysteine + 2-Octaprenyl-3-methyl-6-methoxy- 1,4-benzoquinol  (cytosol)
   Genes: G_PA14_66900 [CHR26_09760]
   Rhea 27774, 27775; MetaNetX MNXR115030

108. 2-Octaprenyl-3-methyl-6-methoxy-1,4-benzoquinol hydroxylase, EC 1.14.13.-
   0.5 O2 + 2-Octaprenyl-3-methyl-6-methoxy- 1,4-benzoquinol => 2-Octaprenyl-3-methyl-5-hydroxy-6-methoxy-1,4-benzoquinol  (cytosol)
   Genes: G_PA14_08400 [CHR26_05360] or G_PA14_68955 [CHR26_08790]
   MetaNetX MNXR138669

109. 3-Dimethylubiquinonol 3-methyltransferase, EC 2.1.1.64, 2.1.1.222
   S-Adenosyl-L-methionine + 2-Octaprenyl-3-methyl-5-hydroxy-6-methoxy-1,4-benzoquinol => H+ + S-Adenosyl-L-homocysteine + Ubiquinol-8  (cytosol)
   Genes: G_PA14_23220 [CHR26_00925]
   Rhea 28679, 28680; MetaNetX MNXR97527

110. Adenosylcobyric acid synthase (glutamine-hydrolysing), EC 6.3.5.10
   4 ATP + 4 H2O + 4 L-Glutamine + Adenosyl cobyrinate diamide => 4 ADP + 4 L-Glutamate + 4 Phosphate + 4 H+ + Adenosylcobyric acid  (cytosol)
   Genes: G_PA14_47690 [CHR26_01350]
   MetaNetX MNXR95441

111. ISC [4Fe-4S] Transfer
   4 H+ + IscU with bound [4Fe-4S] cluster => [4Fe-4S] iron-sulfur cluster + IscU scaffold protein  (cytosol)
   Genes: G_PA14_14750 [CHR26_03025] and G_PA14_14740 [CHR26_03030]
   MetaNetX MNXR100771

112. Lipoate synthase, EC 2.8.1.8
   H+ + Nicotinamide adenine dinucleotide + 2 S-Adenosyl-L-methionine + [4Fe-4S] iron-sulfur cluster + Octanoate (protein bound) => Nicotinamide adenine dinucleotide - reduced + 2 5'-Deoxyadenosine + 2 L-Methionine + 2 Fe2+ + [2Fe-2S] iron-sulfur cluster + Lipoate (protein bound)  (cytosol)
   Genes: G_PA14_12130 [CHR26_10810]
   MetaNetX MNXR101090

113. Ferrochelatase, EC 4.99.1.1
   Fe2+ + Protoporphyrin => 2 H+ + Protoheme  (cytosol)
   Genes: G_PA14_61580 [CHR26_03600]
   Rhea 22584, 22585; KEGG R00310; MetaNetX MNXR99471

114. SUF Cysteine desulfuration, EC 2.8.1.7, 4.4.1.-, 4.4.1.16
   L-Cysteine + SufSE sulfur acceptor complex => L-Alanine + SufSE with bound sulfur  (cytosol)
   Genes: G_PA14_16930 [CHR26_01805] and G_PA14_16920 [CHR26_01810]
   MetaNetX MNXR104298

115. 4-amino-2-methyl-5-phosphomethylpyrimidine synthetase, EC 4.1.99.17
   H2O + Nicotinamide adenine dinucleotide + 5-amino-1-(5-phospho-D-ribosyl)imidazole => 3 H+ + Nicotinamide adenine dinucleotide - reduced + 4-Amino-2-methyl-5-phosphomethylpyrimidine + 2 Formate  (cytosol)
   Genes: G_PA14_65740 [CHR26_10210]
   MetaNetX MNXR142626

116. Lipoyl(octanoyl) transferase, EC 2.3.1.181
   H+ + Octanoyl-ACP (n-C8:0ACP) => Acyl carrier protein + Octanoate (protein bound)  (cytosol)
   Genes: G_PA14_12120 [CHR26_10805]
   MetaNetX MNXR101089

117. Dihydroneopterin epimerase, EC 4.1.2.25
   Dihydroneopterin <=> Dihydromonapterin  (cytosol)
   Genes: G_PA14_07590 [CHR26_05530]
   MetaNetX MNXR138236

118. L-aspartate oxidase, EC 1.4.3.16
   L-Aspartate + Ubiquinone-8 => H+ + Iminoaspartate + Ubiquinol-8  (cytosol)
   Genes: G_PA14_54450 [CHR26_13505]
   Rhea 28683, 28684; MetaNetX MNXR96091

119. L-aspartate oxidase, EC 1.5.99.-, 1.4.3.16
   L-Aspartate + Fumarate => H+ + Succinate + Iminoaspartate  (cytosol)
   Genes: G_PA14_54450 [CHR26_13505]
   Rhea 30043, 30044; MetaNetX MNXR96093

120. 2,3-dihydroxybenzoylserine hydrolase
   H2O + 2,3-dihydroxybenzoylserine => L-Serine + 2,3-Dihydroxybenzoate  (cytosol)
   MetaNetX MNXR97370

121. 2,3-dihydroxybenzoate adenylate synthase, EC 2.7.7.58
   ATP + H+ + 2,3-Dihydroxybenzoate => Diphosphate + (2,3-Dihydroxybenzoyl)adenylate  (cytosol)
   Rhea 20230, 20231; KEGG R01504; MetaNetX MNXR97369

122. L-aspartate oxidase, EC 1.4.3.16
   L-Aspartate + Ubiquinone-9 => H+ + Iminoaspartate + Ubiquinol-9  (cytosol)
   Genes: G_PA14_54450 [CHR26_13505]
   Rhea 28683, 28684; MetaNetX MNXR96091

123. Acyl-carrier protein synthase, EC 2.7.8.7
   Coenzyme A + Apoprotein => H+ + Adenosine 3',5'-bisphosphate + Acyl carrier protein  (cytosol)
   Genes: G_PA14_49340 [CHR26_14310]
   MetaNetX MNXR95403

124. Thiamin pyrophosphatase, EC 3.6.1.-, 3.6.1.15
   H2O + Thiamine diphosphate => Phosphate + H+ + Thiamin monophosphate  (cytosol)
   Genes: G_PA14_65420 [CHR26_10300]
   Rhea 27998, 27999; KEGG R00615; MetaNetX MNXR104756

125. Thiamine-phosphate kinase, EC 2.7.4.16
   ATP + Thiamin monophosphate => ADP + Thiamine diphosphate  (cytosol)
   Genes: G_PA14_11460 [CHR26_04810]
   Rhea 15913, 15914; KEGG R00617; MetaNetX MNXR104907

Genes: G_PA14_30160, G_PA14_16090, G_PA14_25710, G_PA14_11400, G_PA14_54450, G_PA14_24910, G_PA14_24890, G_PA14_61750, G_PA14_70720, G_PA14_13850, G_PA14_13230, G_PA14_00280, G_PA14_44470, G_PA14_11420, G_PA14_04580, G_PA14_23880, G_PA14_11560, G_PA14_60330, G_PA14_58780, G_PA14_41900, G_PA14_57160, G_PA14_17130, G_PA14_11550, G_PA14_07170, G_PA14_17400, G_PA_s0001, G_PA14_61580, G_PA14_60380, G_PA14_12390, G_PA14_70470, G_PA14_68730, G_PA14_61710, G_PA14_23560, G_PA14_38330, G_PA14_46960, G_PA14_05310, G_PA14_19630, G_PA14_42850, G_PA14_73050, G_PA14_69220, G_PA14_52180, G_PA14_70730, G_PA14_47150, G_PA14_01380, G_PA14_69450, G_PA14_12410, G_PA14_64010, G_PA14_14880, G_PA14_17420, G_PA14_17340, G_PA14_62580, G_PA14_24900, G_PA14_13240, G_PA14_13250, G_PA14_61670, G_PA14_40950, G_PA14_24220, G_PA14_64960, G_PA14_58700, G_PA14_60470, G_PA14_69150, G_PA14_11860, G_PA14_66920, G_PA14_62590, G_PA14_50800, G_PA14_07740, G_PA14_54290, G_PA14_72780, G_PA14_46470, G_PA14_08630, G_PA14_70240, G_PA14_04760, G_PA14_51330, G_PA14_11430, G_PA14_17410, G_PA14_30340, G_PA14_65420, G_PA14_11460, G_PA14_69440, G_PA14_66550, G_PA14_41820, G_PA14_08400, G_PA14_68955, G_PA14_23220, G_PA14_66900, G_PA14_68980, G_PA14_47690, G_PA14_47790, G_PA14_47670, G_PA14_06570, G_PA14_05460, G_PA14_47660, G_PA14_47650, G_PA14_23270, G_PA14_14750, G_PA14_14740, G_PA14_12130, G_PA14_06500, G_PA14_16930, G_PA14_16920, G_PA14_14730, G_PA14_37830, G_PA14_65740, G_PA14_12120, G_PA14_17110, G_PA14_19530, G_PA14_34180, G_PA14_06510, G_PA14_17520, G_PA14_27850, G_PA14_51670, G_PA14_51680, G_PA14_29600, G_PA14_07590, G_PA14_49340

Subsystem: Cofactor and Prosthetic Group Biosynthesis